Organism: Bos taurus
Category: Metabolic
Propagated by homology from PW027110

Summary
A triglyceride (TG, triacylglycerol, TAG, or triacylglyceride) is an ester derived from glycerol and three fatty acids. Triglycerides are the main constituents of body fat in humans and other animals, as well as vegetable fat. They are also present in the blood to enable the bidirectional transference of adipose fat and blood glucose from the liver, and are a major component of human skin oils (Wikipedia). De novo biosynthesis of triglycerides is also known as the phosphatidic acid pathway, and it is mainly associated with the liver and adipose tissue. All membrane-localized enzymes are coloured dark green in the image. First, dihydroxyacetone phosphate (or glycerone phosphate) from glycolysis is used by the cytosolic enzyme glycerol-3-phosphate dehydrogenase [NAD(+)] to synthesize sn-glycerol 3-phosphate. Second, the mitochondrial outer membrane enzyme glycerol-3-phosphate acyltransferase esterifies an acyl-group to the sn-1 position of sn-glycerol 3-phosphate to form 1-acyl-sn-glycerol 3-phosphate (lysophosphatidic acid or LPA). The next three steps are localized to the endoplasmic reticulum membrane. The enzyme 1-acyl-sn-glycerol-3-phosphate acyltransferase converts LPA into phosphatidic acid (1,2-diacyl-sn-glycerol 3-phosphate) by esterifying an acyl-group to the sn-2 position of the glycerol backbone. Next, magnesium-dependent phosphatidate phosphatase catalyzes the conversion of phosphatidic acid into diacylglycerol. Last, the enzyme diacylglycerol O-acyltransferase synthesizes triacylglycerol from diacylglycerol and a fatty acyl-CoA.

Proteins
Glycerol-3-phosphate dehydrogenase [NAD(+)], cytoplasmic (GPD1, Q5EA88); Dihydroxyacetone phosphate acyltransferase (GNPAT, A4IF87); Lipin 1 (LPIN1, E1BPE8); Diacylglycerol O-acyltransferase 1 (DGAT1, Q8MK44); 1-acyl-sn-glycerol-3-phosphate acyltransferase alpha (AGPAT1, Q95JH2)

Metabolites
Coenzyme A; DG(19:0/22:0/0:0); Dihydroxyacetone phosphate; Docosanoyl-CoA; Glycerol 3-phosphate; Heptadecanoyl-CoA; Hydrogen Ion; LPA(19:0/0:0); NAD; NADH; Nonadecanoyl-CoA; PA(19:0/22:0); Phosphate; TG(19:0/22:0/17:0); Water

Reactions
1. NADH + Dihydroxyacetone phosphate + Hydrogen Ion => NAD + Glycerol 3-phosphate; catalyst: Glycerol-3-phosphate dehydrogenase [NAD(+)], cytoplasmic (GPD1)
2. Nonadecanoyl-CoA + Glycerol 3-phosphate => Coenzyme A + LPA(19:0/0:0); catalyst: Dihydroxyacetone phosphate acyltransferase (GNPAT)
3. Transport: LPA(19:0/0:0) [Mitochondrial Outer Membrane] => LPA(19:0/0:0) [Endoplasmic Reticulum Membrane]
4. Docosanoyl-CoA + LPA(19:0/0:0) => Coenzyme A + PA(19:0/22:0); catalyst: 1-acyl-sn-glycerol-3-phosphate acyltransferase alpha (AGPAT1)
5. PA(19:0/22:0) + Water => Phosphate + DG(19:0/22:0/0:0); catalyst: Lipin 1 (LPIN1)
6. Heptadecanoyl-CoA + DG(19:0/22:0/0:0) => Coenzyme A + TG(19:0/22:0/17:0); catalyst: Diacylglycerol O-acyltransferase 1 (DGAT1)

Linked pathways
Glycolysis via Dihydroxyacetone phosphate

References
PMID 8944226

Pathway: De Novo Triacylglycerol Biosynthesis TG(19:0/22:0/17:0) (SMP0108308, PW109350)